One subsystem of AGORA2 Streptococcus mutans SM1, a genome-scale metabolic model of Streptococcus mutans SM1, version 2.01: 18 reactions and 3 genes.

1. Hydrolysis of L-alanyl-L-aspartate, EC 3.4.11.23
   L-alanyl-L-aspartate + Water <=> L-alanine + L-aspartate  (cytosol)
   Genes: (SMU98_RS03130 or I6L88_RS01955 [WP_002264842.1]) or SMU98_RS00600

2. Hydrolysis of L-alanyl-L-glutamine, EC 3.4.11.23
   L-alanyl-L-glutamine + Water <=> L-alanine + L-glutamine  (cytosol)
   Genes: (SMU98_RS03130 or I6L88_RS01955 [WP_002264842.1]) or SMU98_RS00600

3. Hydrolysis of L-alanyl-L-glutamate, EC 3.4.11.23
   L-alanyl-L-glutamate + Water <=> L-alanine + L-glutamate  (cytosol)
   Genes: (SMU98_RS03130 or I6L88_RS01955 [WP_002264842.1]) or SMU98_RS00600

4. Hydrolysis of L-alanylglycine, EC 3.4.11.23
   L-alanylglycine + Water <=> L-alanine + Glycine  (cytosol)
   Genes: (I6L88_RS01955 [WP_002264842.1] or SMU98_RS03130) or SMU98_RS00600

5. Hydrolysis of L-alanyl-L-histidine, EC 3.4.11.23
   L-alanyl-L-histidine + Water <=> L-alanine + L-histidine  (cytosol)
   Genes: (I6L88_RS01955 [WP_002264842.1] or SMU98_RS03130) or SMU98_RS00600

6. Hydrolysis of L-alanyl-L-leucine, EC 3.4.11.23
   L-alanyl-L-leucine + Water <=> L-alanine + L-leucine  (cytosol)
   Genes: (SMU98_RS03130 or I6L88_RS01955 [WP_002264842.1]) or SMU98_RS00600

7. Hydrolysis of L-alanyl-L-threonine, EC 3.4.11.23
   L-alanyl-L-threonine + Water <=> L-alanine + L-threonine  (cytosol)
   Genes: (I6L88_RS01955 [WP_002264842.1] or SMU98_RS03130) or SMU98_RS00600

8. Hydrolysis of L-methionyl-L-alanine, EC 3.4.11.23
   Water + L-methionyl-L-alanine <=> L-alanine + L-methionine  (cytosol)
   Genes: (SMU98_RS03130 or I6L88_RS01955 [WP_002264842.1]) or SMU98_RS00600

9. Hydrolysis of Glycyl-L-methionine, EC 3.4.11.23
   Glycyl-L-methionine + Water <=> Glycine + L-methionine  (cytosol)
   Genes: (I6L88_RS01955 [WP_002264842.1] or SMU98_RS03130) or SMU98_RS00600

10. Hydrolysis of Glycyl-L-asparagine, EC 3.4.11.23
   Glycyl-L-asparagine + Water <=> L-asparagine + Glycine  (cytosol)
   Genes: (I6L88_RS01955 [WP_002264842.1] or SMU98_RS03130) or SMU98_RS00600

11. Hydrolysis of Glycyl-L-aspartate, EC 3.4.11.23
   Glycyl-L-aspartate + Water <=> L-aspartate + Glycine  (cytosol)
   Genes: (SMU98_RS03130 or I6L88_RS01955 [WP_002264842.1]) or SMU98_RS00600

12. Hydrolysis of Glycyl-L-glutamine, EC 3.4.11.23
   Glycyl-L-glutamine + Water <=> L-glutamine + Glycine  (cytosol)
   Genes: (I6L88_RS01955 [WP_002264842.1] or SMU98_RS03130) or SMU98_RS00600

13. Hydrolysis of Glycyl-L-glutamate, EC 3.4.11.23
   Glycyl-L-glutamate + Water <=> L-glutamate + Glycine  (cytosol)
   Genes: (I6L88_RS01955 [WP_002264842.1] or SMU98_RS03130) or SMU98_RS00600

14. Hydrolysis of Glycylleucine, EC 3.4.11.2
   Glycylleucine + Water <=> Glycine + L-leucine  (cytosol)
   Genes: (I6L88_RS01955 [WP_002264842.1] or SMU98_RS03130) or SMU98_RS00600

15. Hydrolysis of Glycylphenylalanine, EC 3.4.11.2
   Glycylphenylalanine + Water <=> Glycine + L-phenylalanine  (cytosol)
   Genes: (I6L88_RS01955 [WP_002264842.1] or SMU98_RS03130) or SMU98_RS00600

16. Hydrolysis of Prolylglycine, EC 3.4.13.18
   Glycylproline + Water <=> Glycine + L-proline  (cytosol)
   Genes: (SMU98_RS03130 or I6L88_RS01955 [WP_002264842.1]) or SMU98_RS00600

17. Hydrolysis of Glycyl-L-tyrosine, EC 3.4.11.23
   Glycyl-L-tyrosine + Water <=> Glycine + L-tyrosine  (cytosol)
   Genes: (SMU98_RS03130 or I6L88_RS01955 [WP_002264842.1]) or SMU98_RS00600

18. Gly-Cys aminopeptidase
   Gly-Cys + Water => L-cysteine + Glycine  (cytosol)
   Genes: (I6L88_RS01955 [WP_002264842.1] or SMU98_RS03130) or SMU98_RS00600

Genes: SMU98_RS03130, I6L88_RS01955, SMU98_RS00600

Subsystem: Peptide metabolism